2-carboxy-1,4-naphthoquinol biosynthesis in an organism or community that the file does not name
Subsystem of Leptolyngbya_sp.O-77 (paromita98/RECONSTRUCTION-OF-GENOME-SCALE-METABOLIC-MODEL), a genome-scale metabolic model of an organism or community that the file does not name. It holds 4 reactions and 3 genes.

- Chorismate ⇌ Isochorismate in the cytosol. Chorismate hydroxymutase (EC 5.4.4.2), encoded by NZ_AP017367_1_3978707_3977406.
- H+ + 2-Oxoglutarate + Isochorismate → CO2 + 2-Succinyl-5-enolpyruvyl-6-hydroxy-3-cyclohexene-1-carboxylate in the cytosol. 2-succinyl-5-enolpyruvyl-6-hydroxy-3-cyclohexene-1-carboxylate synthase (EC 2.2.1.9), encoded by NZ_AP017367_1_5394210_5395850.
- Succinylbenzoyl-CoA → CoA + 1-4-Dihydroxy-2-naphthoate in the cytosol. O-Succinylbenzoyl-CoA 1,4-dihydroxy-2-naphthoate-lyase (EC 4.1.3.36), encoded by NZ_AP017367_1_2699715_2698891.
- H+ + Succinylbenzoyl-CoA → H2O + 1,4-Dihydroxy-2-naphthoyl-CoA in the cytosol. 4-(2-carboxyphenyl)-4-oxobutanoyl-CoA dehydratase (cyclizing) (EC 4.1.3.36), encoded by NZ_AP017367_1_2699715_2698891.

Genes: NZ_AP017367_1_3978707_3977406, NZ_AP017367_1_2699715_2698891, NZ_AP017367_1_5394210_5395850